AGORA2 Bradyrhizobium yuanmingense CCBAU 35157: Cell wall biosynthesis
Organism: Bradyrhizobium yuanmingense CCBAU 35157
33 reactions and 24 genes.

1. Ethanolamine ammonia-lyase (ETHAAL), EC 4.3.1.7
   Ethanolamine => Acetaldehyde + Ammonium  (cytosol)
   Genes: IC46_RS15750 or IC46_RS15740

2. glucosamine-1-phosphate N-acetyltransferase (G1PACT), EC 2.3.1.157
   Acetyl-CoA + D-Glucosamine 1-phosphate => N-Acetyl-D-glucosamine 1-phosphate + CoA + H+  (cytosol)
   Genes: (IC46_RS27995 or IC46_RS30680) and (IC46_RS27995 or IC46_RS30680)

3. glutamine synthetase (uaaAgld) (GLNSP1), EC 6.3.1.2
   ATP + Ammonium + Undecaprenyl-diphospho-N-acetylmuramoyl-(N-acetylglucosamine)-L-alanyl-D-glutamyl-L-lysyl-D-alanyl-D-alanine => ADP + H+ + phosphate + Undecaprenyl-diphospho-N-acetylmuramoyl-(N-acetylglucosamine)-L-alanyl-D-glutaminyl-L-lysyl-D-alanyl-D-alanine  (cytosol)
   Genes: IC46_RS23865

4. glutamine synthetase (uaaGgla) (GLNSP2), EC 6.3.1.2
   ATP + Ammonium + Undecaprenyl-diphospho-N-acetylmuramoyl-(N-acetylglucosamine)-L-alanyl-gamma-D-glutamyl-L-lysyl-D-alanyl-D-alanine => ADP + H+ + phosphate + Undecaprenyl-diphospho-N-acetylmuramoyl-(N-acetylglucosamine)-L-alanyl-D-isoglutaminyl-L-lysyl-D-alanyl-D-alanine  (cytosol)
   Genes: IC46_RS23865

5. Hexadecanoyl(palmitoyl)-glycerol-3-phosphate O-acyltransferase (HDG3PACT)
   Glycerol 3-phosphate + fa6coa,Iso-C16:0 CoA Isohexadecanoyl-CoA <=> 1-hexadecanoyl-sn-glycerol 3-phosphate + CoA  (cytosol)
   Genes: IC46_RS34505 and IC46_RS24130

6. phosphoglucosamine mutase (PGAMT), EC 5.4.2.10
   D-Glucosamine 1-phosphate <=> D-Glucosamine 6-phosphate  (cytosol)
   Genes: IC46_RS22140 or IC46_RS31925

7. Stearoyl-glycerol-3-phosphate O-acyltransferase (SGAT)
   Glycerol 3-phosphate + Stearoyl-CoA (n-C18:0CoA) => 1-octadecanoyl-sn-glycerol 3-phosphate + CoA  (cytosol)
   Genes: IC46_RS24130 and IC46_RS34505

8. Tetradecanoyl-CoA(myristoyl)-glycerol-3-phosphate O-acyltransferase (TDG3PACT)
   Glycerol 3-phosphate + Tetradecanoyl-CoA (n-C14:0CoA) <=> 1-tetradecanoyl-sn-glycerol 3-phosphate + CoA  (cytosol)
   Genes: IC46_RS24130 and IC46_RS34505

9. DTDP-4-Dehydrorhamnose 3, 5-Epimerase (TDPDRE), EC 5.1.3.13
   dTDP-4-dehydro-6-deoxy-alpha-D-glucose(2-) => dTDP-4-dehydro-6-deoxy-L-mannose(2-)  (cytosol)
   Genes: IC46_RS30600

10. myristoyl-lipoteichoic acid synthesis (n=24), linked, N-acetylglucosamine substituted (TECA5S140), EC 2.7.8.-
   Myristoyllipoteichoic acid (n=24), linked, unsubstituted + 24 UDP-N-acetyl-alpha-D-glucosamine(2-) <=> 24 H+ + Myristoyllipoteichoic acid (n=24), linked, N-acetyl-D-glucosamine + 24 UDP  (cytosol)
   Genes: IC46_RS36150

11. palmitoyl-lipoteichoic acid synthesis (n=24), linked, N-acetylglucosamine substituted (TECA5S160), EC 2.7.8.-
   Palmitoyllipoteichoic acid (n=24), linked, unsubstituted + 24 UDP-N-acetyl-alpha-D-glucosamine(2-) <=> 24 H+ + Palmitoyllipoteichoic acid (n=24), linked, N-acetyl-D-glucosamine + 24 UDP  (cytosol)
   Genes: IC46_RS36150

12. stearoyl-lipoteichoic acid synthesis (n=24), linked, N-acetylglucosamine substituted (TECA5S180), EC 2.7.8.-
   Stearoyllipoteichoic acid (n=24), linked, unsubstituted + 24 UDP-N-acetyl-alpha-D-glucosamine(2-) <=> 24 H+ + Stearoyllipoteichoic acid (n=24), linked, N-acetyl-D-glucosamine + 24 UDP  (cytosol)
   Genes: IC46_RS36150

13. anteisopentadecanoyl-lipoteichoic acid synthesis (n=24), linked, N-acetylglucosamine substituted (TECA5SAI15), EC 2.7.8.-
   Anteisopentadecanoyllipoteichoic acid (n=24), linked, unsubstituted + 24 UDP-N-acetyl-alpha-D-glucosamine(2-) <=> Anteisopentadecanoyllipoteichoic acid (n=24), linked, N-acetyl-D-glucosamine + 24 H+ + 24 UDP  (cytosol)
   Genes: IC46_RS36150

14. anteisoheptadecanoyl-lipoteichoic acid synthesis (n=24), linked, N-acetylglucosamine substituted (TECA5SAI17), EC 2.7.8.-
   Anteisoheptadecanoyllipoteichoic acid (n=24), linked, unsubstituted + 24 UDP-N-acetyl-alpha-D-glucosamine(2-) <=> Anteisoheptadecanoyllipoteichoic acid (n=24), linked, N-acetyl-D-glucosamine + 24 H+ + 24 UDP  (cytosol)
   Genes: IC46_RS36150

15. isotetradecanoyl-lipoteichoic acid synthesis (n=24), linked, N-acetylglucosamine substituted (TECA5SI14), EC 2.7.8.-
   Isotetradecanoyllipoteichoic acid (n=24), linked, unsubstituted + 24 UDP-N-acetyl-alpha-D-glucosamine(2-) <=> 24 H+ + Isotetradecanoyllipoteichoic acid (n=24), linked, N-acetyl-D-glucosamine + 24 UDP  (cytosol)
   Genes: IC46_RS36150

16. isopentadecanoyl-lipoteichoic acid synthesis (n=24), linked, N-acetylglucosamine substituted (TECA5SI15), EC 2.7.8.-
   Isopentadecanoyllipoteichoic acid (n=24), linked, unsubstituted + 24 UDP-N-acetyl-alpha-D-glucosamine(2-) <=> 24 H+ + Isopentadecanoyllipoteichoic acid (n=24), linked, N-acetyl-D-glucosamine + 24 UDP  (cytosol)
   Genes: IC46_RS36150

17. isohexadecanoyl-lipoteichoic acid synthesis (n=24), linked, N-acetylglucosamine substituted (TECA5SI16), EC 2.7.8.-
   Isohexadecanoyllipoteichoic acid (n=24), linked, unsubstituted + 24 UDP-N-acetyl-alpha-D-glucosamine(2-) <=> 24 H+ + Isohexadecanoyllipoteichoic acid (n=24), linked, N-acetyl-D-glucosamine + 24 UDP  (cytosol)
   Genes: IC46_RS36150

18. isoheptadecanoyl-lipoteichoic acid synthesis (n=24), linked, N-acetylglucosamine substituted (TECA5SI17), EC 2.7.8.-
   Isoheptadecanoyllipoteichoic acid (n=24), linked, unsubstituted + 24 UDP-N-acetyl-alpha-D-glucosamine(2-) <=> 24 H+ + Isoheptadecanoyllipoteichoic acid (n=24), linked, N-acetyl-D-glucosamine + 24 UDP  (cytosol)
   Genes: IC46_RS36150

19. teichuronic acid n=45 unlinked GalNAc-GlcA repeated (TEICH45)
   45 UDP-N-acetyl-D-galactosamine(2-) + 45 UDP-D-glucuronate <=> 45 H+ + teichuronic acid (GlcA + GalNac, 45 repeating unit) + 45 UDP + 45 UMP  (cytosol)
   Genes: unknown genes and IC46_RS18310 and unknown genes

20. UDP-N-acetylenolpyruvoylglucosamine reductase (UAPGR), EC 1.1.1.158
   H+ + NADPH + UDP-N-acetyl-3-O-(1-carboxyvinyl)-D-glucosamine => NADP+ + UDP-N-acetylmuramate  (cytosol)
   Genes: IC46_RS11455

21. UDP-N-acetylmuramoyl-L-alanine synthetase (UAMAS), EC 6.3.2.8
   L-alanine + ATP + UDP-N-acetylmuramate => ADP + H+ + phosphate + UDP-N-acetylmuramoyl-L-alanine  (cytosol)
   Genes: IC46_RS11450

22. UDP-N-acetylmuramoyl-L-alanyl-D-glutamate synthetase (UAMAGS), EC 6.3.2.9
   ATP + D-Glutamate + UDP-N-acetylmuramoyl-L-alanine => ADP + H+ + phosphate + UDP-N-acetylmuramoyl-L-alanyl-D-glutamate  (cytosol)
   Genes: IC46_RS11425

23. UDP-N-acetylmuramoyl-L-alanyl-D-glutamyl-meso-2,6-diaminopimelate synthetase (UAAGDS), EC 6.3.2.13
   meso-2,6-Diaminoheptanedioate + ATP + UDP-N-acetylmuramoyl-L-alanyl-D-glutamate => ADP + H+ + phosphate + UDP-N-acetylmuramoyl-L-alanyl-D-gamma-glutamyl-meso-2,6-diaminopimelate  (cytosol)
   Genes: IC46_RS11400

24. UDP-N-acetylmuramoyl-L-alanyl-D-glutamyl-meso-2,6-diaminopimeloyl-D-alanyl-D-alanine synthetase (UGMDDS), EC 6.3.2.15
   D-Alanyl-D-alanine + ATP + UDP-N-acetylmuramoyl-L-alanyl-D-gamma-glutamyl-meso-2,6-diaminopimelate => ADP + H+ + phosphate + UDP-N-acetylmuramoyl-L-alanyl-D-glutamyl-meso-2,6-diaminopimeloyl-D-alanyl-D-alanine  (cytosol)

25. phospho-N-acetylmuramoyl-pentapeptide-transferase (meso-2,6-diaminopimelate) (PAPPT3), EC 2.7.8.13
   Undecaprenyl phosphate + UDP-N-acetylmuramoyl-L-alanyl-D-glutamyl-meso-2,6-diaminopimeloyl-D-alanyl-D-alanine => Undecaprenyl-diphospho-N-acetylmuramoyl-L-alanyl-D-glutamyl-meso-2,6-diaminopimeloyl-D-alanyl-D-alanine + UMP  (cytosol)
   Genes: IC46_RS11420

26. UDP-N-acetylglucosamine-N-acetylmuramyl-(pentapeptide)pyrophosphoryl-undecaprenol N-acetylglucosamine transferase (UAGPT3), EC 2.4.1.227
   UDP-N-acetyl-alpha-D-glucosamine(2-) + Undecaprenyl-diphospho-N-acetylmuramoyl-L-alanyl-D-glutamyl-meso-2,6-diaminopimeloyl-D-alanyl-D-alanine => H+ + Undecaprenyl-diphospho-N-acetylmuramoyl-(N-acetylglucosamine)-L-ala-D-glu-meso-2,6-diaminopimeloyl-D-ala-D-ala + UDP  (cytosol)

27. glutamine synthetase (uaagmda) (GLNSP3), EC 6.3.1.2
   ATP + Ammonium + Undecaprenyl-diphospho-N-acetylmuramoyl-(N-acetylglucosamine)-L-ala-D-glu-meso-2,6-diaminopimeloyl-D-ala-D-ala => ADP + H+ + phosphate + Undecaprenyl-diphospho-N-acetylmuramoyl-(N-acetylglucosamine)-L-alanyl-D-glutaminyl-meso-2,6-diaminopimeloyl-D-alanyl-D-alanine  (cytosol)
   Genes: IC46_RS23865

28. Peptidoglycan subunit synthesis (PEPGLY)
   Peptidoglycan polymer (n-1 subunits) + H+ + Undecaprenyl-diphospho-N-acetylmuramoyl-(N-acetylglucosamine)-L-ala-D-glu-meso-2,6-diaminopimeloyl-D-ala-D-ala => Peptidoglycan polymer (n subunits) + CO2 + Undecaprenyl diphosphate  (cytosol)
   Genes: IC46_RS05850 or IC46_RS09475 or IC46_RS15215

29. undecaprenyl-diphosphatase (UDCPDP), EC 3.6.1.27
   H2O + Undecaprenyl diphosphate => H+ + phosphate + Undecaprenyl phosphate  (cytosol)
   Genes: IC46_RS11155

30. UDP-N-acetylglucosamine:undecaprenylphosphate N-acetylglucosamine -1-phosphate transferase (ACGAMT), EC 2.7.8.33
   UDP-N-acetyl-alpha-D-glucosamine(2-) + Undecaprenyl phosphate => UMP + Undecaprenyl diphospho N-acetyl-glucosamine  (cytosol)
   Genes: IC46_RS36150

31. phospho-N-acetylmuramoyl-pentapeptide-transferase (gamma-glutamate) (PAPPT2), EC 2.7.8.13
   UDP-N-acetylmuramoyl-L-alanyl-gamma-D-glutamyl-L-lysyl-D-alanyl-D-alanine + Undecaprenyl phosphate => Undecaprenyl-diphospho-N-acetylmuramoyl-L-alanyl-gamma-D-glutamyl-L-lysyl-D-alanyl-D-alanine + UMP  (cytosol)
   Genes: IC46_RS11420

32. Undecaprenyl diphosphate synthase (UDCPDPS), EC 2.5.1.31
   Farnesyl diphosphate + 8 Isopentenyl diphosphate => 8 Diphosphate + Undecaprenyl diphosphate  (cytosol)
   Genes: IC46_RS09835 or IC46_RS23390

33. URFGTT, EC 2.1.1.-
   2-Octaprenyl-6-methoxy-1,4-benzoquinone + S-Adenosyl-L-methionine => 2-Octaprenyl-3-methyl-6-methoxy-1,4-benzoquinone + S-Adenosyl-L-homocysteine + H+  (cytosol)
   Genes: IC46_RS20150

Genes: IC46_RS36150, IC46_RS15750, IC46_RS15740, IC46_RS27995, IC46_RS30680, IC46_RS23865, IC46_RS34505, IC46_RS24130, IC46_RS11420, IC46_RS05850, IC46_RS09475, IC46_RS15215, IC46_RS22140, IC46_RS31925, IC46_RS30600, IC46_RS18310, IC46_RS11400, IC46_RS11425, IC46_RS11450, IC46_RS11455, IC46_RS11155, IC46_RS09835, IC46_RS23390, IC46_RS20150